AGORA2 Ruminiclostridium thermocellum DSM 1313, a genome-scale metabolic model of Ruminiclostridium thermocellum DSM 1313: subsystems with one or two reactions

Benzoate degradation
- 2-Hydroxymuconate <=> 4-Oxalocrotonate in the cytosol. 4-oxalocrotonate tautomerase (EC 5.3.2.6), encoded by CLO1313_RS07935.

Carbon fixation pathways in prokaryotes
- 3-hydroxypropanoyl-CoA(4-) <=> H2O + acryloyl-CoA(4-) in the cytosol. 3-Hydroxypropionyl-CoA hydro-lyase, encoded by CLO1313_RS11745.

Fatty acid oxidation
- acyl carrier protein + Acetyl-CoA <=> Acetyl-ACP + CoA in the cytosol. Acetyl Coenzyme A Acp Transacylase (EC 2.3.1.38), encoded by CLO1313_RS06525 and (CLO1313_RS10650 or CLO1313_RS06505 or CLO1313_RS10640).
- acyl carrier protein + Malonyl-CoA <=> CoA + Malonyl-[acyl-carrier protein] in the cytosol. Malonyl Coenzyme A-Acp Transacylase (EC 2.3.1.85), encoded by CLO1313_RS06510.

Glutathione metabolism
- L-cysteinylglycine + H2O => L-cysteine + Glycine in the cytosol. Alanyl Aminopeptidase (Cys-Gly) (EC 3.4.11.1, 3.4.11.2, 3.4.11.23, 3.4.13.-, 3.4.13.18), encoded by CLO1313_RS02370 or CLO1313_RS06950 or CLO1313_RS03625 or CLO1313_RS14635.
- L-cysteinylglycine + L-glutamate => Reduced glutathione + H2O in the cytosol. Gamma-glutamyltransferase (EC 2.3.2.2), no gene assigned.

Aminobenzoate degradation
- Benzamide + H2O => benzoate + Ammonium in the cytosol. Acylamide aminohydrolase (EC 3.5.1.4), encoded by CLO1313_RS15145.

Lipopolysaccharide biosynthesis
- glucosyl-galactosyl-glucosyl-inner core oligosaccharide lipid A + UDPglucose => glucosyl-glucosyl-galactosyl-glucosyl-inner core oligosaccharide lipid A + H+ + UDP in the cytosol. glucosyltransferase III (LPS core synthesis) (EC 2.4.1.-), encoded by CLO1313_RS04375.
- ADP-L-glycero-D-manno-heptose + glucosyl-glucosyl-galactosyl-glucosyl-inner core oligosaccharide lipid A => ADP + core oligosaccharide lipid A + H+ in the cytosol. heptosyltransferase IV (LPS core synthesis) (EC 2.4.1.56), encoded by CLO1313_RS05730.

tRNA Charging
- L-Glutamyl-tRNA(Glu) + H+ + NADPH => L-Glutamate 1-semialdehyde + NADP+ + tRNA (Glu) in the cytosol. glutamyl-tRNA reductase (EC 1.2.1.70), encoded by CLO1313_RS00575.
- ATP + L-glutamate + tRNA (Glu) => AMP + L-Glutamyl-tRNA(Glu) + Diphosphate in the cytosol. Glutamyl-tRNA synthetase (EC 6.1.1.17), encoded by CLO1313_RS07965.

Tetrahydrobiopterin metabolism
- GTP + H2O => 7,8-dihydroneopterin 3-triphosphate(4-) + Formate + H+ in the cytosol. GTP Cyclohydrolase I (EC 3.5.4.16), encoded by CLO1313_RS14615.

Miscellaneous
- CO2 + H2O <=> H+ + Bicarbonate in the cytosol. Carboxylic Acid Dissociation (EC 4.2.1.1), no gene assigned.

Nitrogen metabolism
- 16 ATP + 8 Reduced ferredoxin + 16 H2O + 2 Nitrogen => 16 ADP + 8 Oxidized ferredoxin + 2 Hydrogen + 12 H+ + 4 Ammonium + 16 phosphate in the cytosol. Nitrogenase (EC 1.19.6.1), encoded by CLO1313_RS11870.

Oxidative phosphorylation
- H2O + Diphosphate => H+ + 2 phosphate in the cytosol. Inorganic Diphosphatase (EC 3.6.1.1), encoded by CLO1313_RS09955.

ROS detoxification
- 2 H+ + 2 superoxide => Hydrogen peroxide + O2 in the cytosol. Superoxide Dismutase (EC 1.15.1.1), encoded by CLO1313_RS02860.
- Hydrogen peroxide + Reduced thioredoxin => 2 H2O + Oxidized thioredoxin in the cytosol. hydrogen peroxide reductase (thioredoxin) (EC 1.11.1.7), encoded by CLO1313_RS09410.

Nucleotide sugar metabolism
- dTDP-glucose(2-) => dTDP-4-dehydro-6-deoxy-alpha-D-glucose(2-) + H2O in the cytosol. DTDPglucose 4, 6-Dehydratase (EC 4.2.1.46), encoded by CLO1313_RS05725.

Pentose and glucuronate interconversions
- H2O + 2 NAD+ + UDPglucose <=> 3 H+ + 2 NADH + UDP-D-glucuronate in the cytosol. UDPglucoseNAD+ oxidoreductase (EC 1.1.1.22), no gene assigned.